One subsystem of Path2Models BMID000000142342, a genome-scale metabolic model of Lactobacillus helveticus (strain H10): 1 reaction and 1 gene.
The model assigns no subsystems; reactions are grouped by the KEGG pathway of their KEGG reaction, so a group may be only a fragment of its pathway. Arrows are two-way because the pipeline did not curate directions.

reaction | equation | compartment | EC | gene rule | PMID
Acetyl-CoA:acetyl-CoA C-acetyltransferase | CoA + acetoacetyl-CoA(4-) <=> 2 acetyl-CoA(4-) | intracellular | 2.3.1.16, 2.3.1.9 | LBHH_1491 | -

Subsystem: Lysine degradation